One subsystem of Lactobacillus pentosus strain RI-031 (Tjmoutinho/Lactobacillus), a genome-scale metabolic model of Lactiplantibacillus pentosus: 7 reactions and 5 genes.
The model file names no subsystems; reactions are grouped by the subsystem or pathway that their identifiers have in BiGG, VMH, KEGG or MetaCyc, so a group may be only a fragment of its pathway.

1. UDP-N-acetylmuramoyl-L-alanyl-D-glutamate:L-lysine gamma-ligase (ADP-forming), EC 6.3.2.7
   ATP + L-Lysine + UDP-N-acetylmuramoyl-L-alanyl-D-glutamate ⇌ ADP + Phosphate + H+ + UDP-N-acetylmuramoyl-L-alanyl-D-glutamyl-L-lysine  (cytosol)
   Genes: 1589_._20_._peg_._3305

2. Undecaprenyl-diphosphate phosphohydrolase, EC 3.6.1.27
   H2O + Bactoprenyl diphosphate → Phosphate + 2 H+ + Undecaprenylphosphate  (cytosol)
   Genes: 1589_._20_._peg_._1889

3. UDPMurAc(oyl-L-Ala-D-gamma-Glu-L-Lys-D-Ala-D-Ala):undecaprenyl-phosphate phospho-N-acetylmuramoyl-pentapeptide-transferase, EC 2.7.8.13
   Undecaprenylphosphate + UDPMurAc(oyl-L-Ala-D-gamma-Glu-L-Lys-D-Ala-D-Ala) ⇌ UMP + MurAc(oyl-L-Ala-D-gamma-Glu-L-Lys-D-Ala-D-Ala)-diphospho- undecaprenol  (cytosol)
   Genes: 1589_._20_._peg_._2771

4. UDP-N-acetylmuramoyl-L-alanyl-gamma-D-glutamyl-meso-2,6-diaminopimeloyl-D-alanyl-D-alanine:undecaprenyl-phosphate phospho-N-acetylmuramoyl-pentapeptide-transferase, EC 2.7.8.13
   Undecaprenylphosphate + UDP-N-acetylmuramoyl-L-alanyl-D-glutamyl-6-carboxy-L-lysyl-D-alanyl- D-alanine ⇌ UMP + Undecaprenyl-diphospho-N-acetylmuramoyl-L-alanyl-D-glutamyl-meso-2-6-diaminopimeloyl-D-alanyl-D-alanine  (cytosol)
   Genes: 1589_._20_._peg_._2771

5. UDP-N-acetyl-D-glucosamine:undecaprenyl-diphospho-N-acetylmuramoyl-L-alanyl-gamma-D-glutamyl-meso-2,6-diaminopimeloyl-D-alanyl-D-alanine 4-beta-N-acetylglucosaminlytransferase, EC 2.4.1.227
   UDP-N-acetylglucosamine + Undecaprenyl-diphospho-N-acetylmuramoyl-L-alanyl-D-glutamyl-meso-2-6-diaminopimeloyl-D-alanyl-D-alanine ⇌ UDP + Undecaprenyl-diphospho-N-acetylmuramoyl--N-acetylglucosamine-L-ala-D-glu-meso-2-6-diaminopimeloyl-D-ala-D-ala  (cytosol)
   Genes: 1589_._20_._peg_._2773

6. UDP-N-acetyl-D-glucosamine:N-acetyl-alpha-D-muramyl(oyl-L-Ala-gamma-D-Glu-L-Lys-D-Ala-D-Ala)-diphosphoundecaprenol 4-beta-N-acetylglucosaminlytransferase, EC 2.4.1.227
   UDP-N-acetylglucosamine + MurAc(oyl-L-Ala-D-gamma-Glu-L-Lys-D-Ala-D-Ala)-diphospho- undecaprenol ⇌ UDP + Undecaprenyl-diphospho-N-acetylmuramoyl-(N-acetylglucosamine)-L-alanyl-gamma-D-glutamyl-L-lysyl-D-alanyl-D-alanine  (cytosol)
   Genes: 1589_._20_._peg_._2773

7. Undecaprenyl-diphospho-N-acetylmuramoyl-(N-acetylglucosamine)-L-alanyl-gamma-D-glutamyl-L-lysyl-D-alanyl-D-alanine:ammonia ligase (ADP-forming), EC 6.3.5.-
   ATP + NH3 + Undecaprenyl-diphospho-N-acetylmuramoyl-(N-acetylglucosamine)-L-alanyl-gamma-D-glutamyl-L-lysyl-D-alanyl-D-alanine → ADP + Phosphate + H+ + Undecaprenyl-diphospho-N-acetylmuramoyl-(N-acetylglucosamine)-L-alanyl-D-isoglutaminyl-L-lysyl-D-alanyl-D-alanine  (cytosol)
   Genes: 1589_._20_._peg_._714

Subsystem: Peptidoglycan biosynthesis